Peptide metabolism in Leuconostoc gelidum subsp gasicomitatum C122c
Subsystem of AGORA2 Leuconostoc gelidum subsp gasicomitatum C122c, a genome-scale metabolic model of Leuconostoc gelidum subsp gasicomitatum C122c, version 2.01. It holds 18 reactions and 2 genes.
Reactions are grouped by the subsystem they have in other AGORA2 strains.

1. Hydrolysis of L-alanyl-L-aspartate, EC 3.4.11.23
   L-alanyl-L-aspartate + H2O <-> L-alanine + L-aspartate  (cytoplasm)
   Genes: C122C_RS03220 or C122C_RS01840

2. Hydrolysis of L-alanyl-L-glutamine, EC 3.4.11.23
   L-alanyl-L-glutamine + H2O <-> L-alanine + L-glutamine  (cytoplasm)
   Genes: C122C_RS03220 or C122C_RS01840

3. Hydrolysis of L-alanyl-L-glutamate, EC 3.4.11.23
   L-alanyl-L-glutamate + H2O <-> L-alanine + L-glutamate  (cytoplasm)
   Genes: C122C_RS03220 or C122C_RS01840

4. Hydrolysis of L-alanylglycine, EC 3.4.11.23
   L-alanylglycine + H2O <-> L-alanine + Glycine  (cytoplasm)
   Genes: C122C_RS03220 or C122C_RS01840

5. Hydrolysis of L-alanyl-L-histidine, EC 3.4.11.23
   L-alanyl-L-histidine + H2O <-> L-alanine + L-histidine  (cytoplasm)
   Genes: C122C_RS03220 or C122C_RS01840

6. Hydrolysis of L-alanyl-L-leucine, EC 3.4.11.23
   L-alanyl-L-leucine + H2O <-> L-alanine + L-leucine  (cytoplasm)
   Genes: C122C_RS03220 or C122C_RS01840

7. Hydrolysis of L-alanyl-L-threonine, EC 3.4.11.23
   L-alanyl-L-threonine + H2O <-> L-alanine + L-threonine  (cytoplasm)
   Genes: C122C_RS03220 or C122C_RS01840

8. Hydrolysis of L-methionyl-L-alanine, EC 3.4.11.23
   H2O + L-methionyl-L-alanine <-> L-alanine + L-methionine  (cytoplasm)
   Genes: C122C_RS03220 or C122C_RS01840

9. Hydrolysis of Glycyl-L-methionine, EC 3.4.11.23
   Glycyl-L-methionine + H2O <-> Glycine + L-methionine  (cytoplasm)
   Genes: C122C_RS03220 or C122C_RS01840

10. Hydrolysis of Glycyl-L-asparagine, EC 3.4.11.23
   Glycyl-L-asparagine + H2O <-> L-asparagine + Glycine  (cytoplasm)
   Genes: C122C_RS03220 or C122C_RS01840

11. Hydrolysis of Glycyl-L-aspartate, EC 3.4.11.23
   Glycyl-L-aspartate + H2O <-> L-aspartate + Glycine  (cytoplasm)
   Genes: C122C_RS03220 or C122C_RS01840

12. Hydrolysis of Glycyl-L-glutamine, EC 3.4.11.23
   Glycyl-L-glutamine + H2O <-> L-glutamine + Glycine  (cytoplasm)
   Genes: C122C_RS03220 or C122C_RS01840

13. Hydrolysis of Glycyl-L-glutamate, EC 3.4.11.23
   Glycyl-L-glutamate + H2O <-> L-glutamate + Glycine  (cytoplasm)
   Genes: C122C_RS03220 or C122C_RS01840

14. Hydrolysis of Glycylleucine, EC 3.4.11.2
   Glycylleucine + H2O <-> Glycine + L-leucine  (cytoplasm)
   Genes: C122C_RS03220 or C122C_RS01840

15. Hydrolysis of Glycylphenylalanine, EC 3.4.11.2
   Glycylphenylalanine + H2O <-> Glycine + L-phenylalanine  (cytoplasm)
   Genes: C122C_RS03220 or C122C_RS01840

16. Hydrolysis of Prolylglycine, EC 3.4.13.18
   Glycylproline + H2O <-> Glycine + L-proline  (cytoplasm)
   Genes: C122C_RS03220 or C122C_RS01840

17. Hydrolysis of Glycyl-L-tyrosine, EC 3.4.11.23
   Glycyl-L-tyrosine + H2O <-> Glycine + L-tyrosine  (cytoplasm)
   Genes: C122C_RS03220 or C122C_RS01840

18. Gly-Cys aminopeptidase
   Gly-Cys + H2O -> L-cysteine + Glycine  (cytoplasm)
   Genes: C122C_RS03220 or C122C_RS01840

Genes: C122C_RS03220, C122C_RS01840